Shewanella_baltica_S30_bc25_testmultiplegenomes (TheMEMOLab/SalmonMicrobialGenomeAtlas_SMGA): Urea cycle
Organism: Shewanella baltica
6 reactions and 25 genes.

1. N-acetylglutamate synthase (ACGS), EC 2.3.1.1
   Acetyl-CoA + L-glutamate → N-acetyl-L-glutamate(2-) + Coenzyme A + proton  (cytosol)
   Genes: Shewanella_baltica_S30_bc25__testmultiplegenomes.RAST.CDS.4194 or (Shewanella_baltica_S30_bc25__testmultiplegenomes.RAST.CDS.3874 or Shewanella_baltica_S30_bc25__testmultiplegenomes.RAST.CDS.3089 or Shewanella_baltica_S30_bc25__testmultiplegenomes.RAST.CDS.3271 or Shewanella_baltica_S30_bc25__testmultiplegenomes.RAST.CDS.2864 or Shewanella_baltica_S30_bc25__testmultiplegenomes.RAST.CDS.4356 or Shewanella_baltica_S30_bc25__testmultiplegenomes.RAST.CDS.3740 or Shewanella_baltica_S30_bc25__testmultiplegenomes.RAST.CDS.3169 or Shewanella_baltica_S30_bc25__testmultiplegenomes.RAST.CDS.1927 or Shewanella_baltica_S30_bc25__testmultiplegenomes.RAST.CDS.1860 or Shewanella_baltica_S30_bc25__testmultiplegenomes.RAST.CDS.176 or Shewanella_baltica_S30_bc25__testmultiplegenomes.RAST.CDS.774 or Shewanella_baltica_S30_bc25__testmultiplegenomes.RAST.CDS.2691 or Shewanella_baltica_S30_bc25__testmultiplegenomes.RAST.CDS.842 or Shewanella_baltica_S30_bc25__testmultiplegenomes.RAST.CDS.3628 or Shewanella_baltica_S30_bc25__testmultiplegenomes.RAST.CDS.848 or Shewanella_baltica_S30_bc25__testmultiplegenomes.RAST.CDS.2687 or Shewanella_baltica_S30_bc25__testmultiplegenomes.RAST.CDS.1574)

2. N-acetyl-g-glutamyl-phosphate reductase (AGPR), EC 1.2.1.38
   2-acetamido-5-oxopentanoate + Nicotinamide adenine dinucleotide phosphate + hydrogenphosphate ⇌ N-acetyl-L-gamma-glutamyl phosphate(3-) + proton + Nicotinamide adenine dinucleotide phosphate - reduced  (cytosol)
   Genes: Shewanella_baltica_S30_bc25__testmultiplegenomes.RAST.CDS.251

3. L-Glutamate 5-Semialdehyde Dehydratase (Spontaneous) (G5SADs)
   L-Glutamate 5-semialdehyde → 1-Pyrroline-5-carboxylate + Water + proton  (cytosol)

4. ornithine carbamoyltransferase (OCBT), EC 2.1.3.3
   Carbamoyl phosphate + Ornithine ⇌ L-citrulline + proton + hydrogenphosphate  (cytosol)
   Genes: Shewanella_baltica_S30_bc25__testmultiplegenomes.RAST.CDS.253

5. Ornithine Decarboxylase (ORNDC), EC 4.1.1.17
   proton + Ornithine → Carbon dioxide + Putrescine  (cytosol)
   Genes: Shewanella_baltica_S30_bc25__testmultiplegenomes.RAST.CDS.292 or Shewanella_baltica_S30_bc25__testmultiplegenomes.RAST.CDS.4106

6. Spermidine Synthase (SPMS), EC 2.5.1.16
   S-Adenosylmethioninamine + Putrescine → 5-Methylthioadenosine + proton + Spermidine  (cytosol)
   Genes: (Shewanella_baltica_S30_bc25__testmultiplegenomes.RAST.CDS.3696 or Shewanella_baltica_S30_bc25__testmultiplegenomes.RAST.CDS.2445) or Shewanella_baltica_S30_bc25__testmultiplegenomes.RAST.CDS.888